A KEGG organism pathway
Organism: Polynucleobacter sp. KF022 (Prokaryotes > Bacteria > Betaproteobacteria > Polynucleobacter)
Derived from the reference map by orthology, which does not show that the pathway is active here.
Only part of this genome's gene assignments is listed here.

## Reactions
- 3-Cyano-L-alanine => gamma-Glutamyl-beta-cyanoalanine. 3-Cyano-L-alanine + L-Glutamate <=> gamma-Glutamyl-beta-cyanoalanine + H2O (R03970, EC 2.3.2.2). Catalysed by gamma-glutamyltranspeptidase / glutathione hydrolase: PKF022_11140.
- 3-Aminopropiononitrile => gamma-Glutamyl-beta-aminopropiononitrile. 3-Aminopropiononitrile + L-Glutamate <=> gamma-Glutamyl-beta-aminopropiononitrile + H2O (R03971, EC 2.3.2.2). Catalysed by gamma-glutamyltranspeptidase / glutathione hydrolase: PKF022_11140.
- Glycine <=> L-Serine. 5,10-Methylenetetrahydrofolate + Glycine + H2O <=> Tetrahydrofolate + L-Serine (R00945, EC 2.1.2.1). Catalysed by glycine hydroxymethyltransferase: glyA1 (PKF022_02880).

The pathway described above: Cyanoamino acid metabolism - Polynucleobacter sp. KF022
KEGG pathway polk00460
Class: Metabolism > Metabolism of other amino acids
